AGORA2 Salmonella enterica subsp enterica serovar Agona str 14 E 05: Heme synthesis
Organism: Salmonella enterica subsp enterica serovar Agona str 14 E 05
9 reactions and 11 genes.

1. Ferrochelatase, Cytosol (FCLTc)
   Fe2+ + Protoporphyrin -> 2 proton + Protoheme  (cytosol)
   Genes: SA14_RS20435

2. Heme O synthase (HEMEOS), EC 2.5.1.-
   Farnesyl diphosphate + Water + Protoheme -> Heme O + Diphosphate  (cytosol)
   Genes: SA14_RS20675

3. glutamate-1-semialdehyde aminotransferase (G1SAT), EC 5.4.3.8
   L-Glutamate 1-semialdehyde <-> 5-Amino-4-oxopentanoate  (cytosol)
   Genes: SA14_RS26120

4. Porphobilinogen Synthase (PPBNGS), EC 4.2.1.24
   2 5-Amino-4-oxopentanoate -> 2 Water + proton + Porphobilinogen  (cytosol)
   Genes: SA14_RS20995

5. Hydroxymethylbilane Synthase (HMBS), EC 2.5.1.61, 4.3.1.8
   Water + 4 Porphobilinogen -> Hydroxymethylbilane + 4 Ammonium  (cytosol)
   Genes: SA14_RS25745

6. Uroporphyrinogen-Iii Synthase (UPP3S), EC 4.2.1.75
   Hydroxymethylbilane -> Water + Uroporphyrinogen III  (cytosol)
   Genes: (WP_000025495.1 or SA14_RS25750) or (WP_000107078.1 or SA14_RS21005)

7. Uroporphyrinogen Decarboxylase (Uroporphyrinogen Iii) (UPPDC1), EC 4.1.1.37
   4 proton + Uroporphyrinogen III -> 4 Carbon dioxide + Coproporphyrinogen III  (cytosol)
   Genes: SA14_RS28005

8. Coproporphyrinogen Oxidase (O2 Required) (CPPPGO), EC 1.3.3.3
   Coproporphyrinogen III + 2 proton + O2 -> 2 Carbon dioxide + 2 Water + Protoporphyrinogen IX  (cytosol)
   Genes: SA14_RS16965

9. uroporphyrinogen decarboxylase (uroporphyrinogen I) (UPPDC2b), EC 4.1.1.37
   UroporphyrinogenI + 4 proton -> 4 Carbon dioxide + Coproporphyrinogen I  (cytosol)
   Genes: SA14_RS28005